Phenylalanine metabolism in Enterococcus faecalis T2
Subsystem of AGORA2 Enterococcus faecalis T2, a genome-scale metabolic model of Enterococcus faecalis T2, version 2.01. It holds 14 reactions and 19 genes.

reaction | equation | compartment | EC | gene rule | PMID
DDPA: 3-deoxy-D-arabino-heptulosonate 7-phosphate synthetase | D-Erythrose 4-phosphate + H2O + Phosphoenolpyruvate -> 2-Dehydro-3-deoxy-D-arabino-heptonate 7-phosphate + phosphate | cytosol | 4.1.2.15 | unknown genes and EFBG_RS20635 | -
DHQS: 3-dehydroquinate synthase | 2-Dehydro-3-deoxy-D-arabino-heptonate 7-phosphate -> 3-Dehydroquinate + phosphate | cytosol | 4.2.3.4 | EFBG_RS20630 or WP_002357583.1 | -
DHQTi: 3-dehydroquinate dehydratase, irreversible | 3-Dehydroquinate -> 3-Dehydroshikimate + H2O | cytosol | 4.2.1.10 | EFBG_RS19810 | -
SHK3Dr: shikimate dehydrogenase | 3-Dehydroshikimate + H+ + NADPH <-> NADP+ + Shikimate | cytosol | 1.1.1.25 | EFBG_RS20640 or WP_002360326.1 | -
SHKK: shikimate kinase | ATP + Shikimate -> ADP + H+ + Shikimate 5-phosphate | cytosol | 2.7.1.71 | 565637.4.2073_1.peg | -
PSCVT: 3-phosphoshikimate 1-carboxyvinyltransferase | Phosphoenolpyruvate + Shikimate 5-phosphate <-> 5-O-(1-Carboxyvinyl)-3-phosphoshikimate + phosphate | cytosol | 2.5.1.19 | 565637.4.2074.peg | -
CHORS: chorismate synthase | 5-O-(1-Carboxyvinyl)-3-phosphoshikimate -> chorismate + phosphate | cytosol | 4.2.3.5 | 565637.4.2076_9.peg | -
CHORM: chorismate mutase | chorismate -> Prephenate | cytosol | 5.4.99.5 | 565637.4.1082_10.peg or 565637.4.1188_10.peg or 565637.4.2529_10.peg | -
LARGNAT: L-arogenate:2-oxoglutarate aminotransferase | L-Arogenate + Oxaloacetate <-> L-aspartate + Prephenate | cytosol | 2.6.1.57 | 565637.4.1364_21.peg or 565637.4.1899_18.peg or 565637.4.2849_21.peg or 565637.4.489_21.peg | -
PPNDH: prephenate dehydratase | H+ + Prephenate -> CO2 + H2O + keto-phenylpyruvate | cytosol | 4.2.1.51 | 565637.4.2072_13.peg | -
PHETA1: Phenylalanine Transaminase | 2-Oxoglutarate + L-phenylalanine <-> L-glutamate + keto-phenylpyruvate | cytosol | 2.6.1.1, 2.6.1.42, 2.6.1.5, 2.6.1.57, 2.6.1.58, 2.6.1.9 | 565637.4.1364_21.peg or 565637.4.1899_18.peg or 565637.4.2849_21.peg or 565637.4.489_21.peg | -
PHPDC: Phenylpyruvate decarboxylase | H+ + keto-phenylpyruvate -> CO2 + phenylacetaldehyde | cytosol | - | WP_002355939.1 | -
HOPNTAL: 4-hydroxy-2-oxopentanoate aldolase | 4-Hydroxy-2-oxopentanoate -> Acetaldehyde + Pyruvate | cytosol | 4.1.3.39 | WP_002359142.1 or WP_002359142.1 | -
PADCL: phenylacrylic acid decarboxylase | trans-4-coumarate + H+ <-> 4-Vinylphenol + CO2 | cytosol | - | WP_002355939.1 | -

Genes: 565637.4.1082_10.peg, 565637.4.1188_10.peg, 565637.4.2529_10.peg, 565637.4.2076_9.peg, EFBG_RS20635, EFBG_RS20630, WP_002357583.1, EFBG_RS19810, WP_002359142.1, 565637.4.1364_21.peg, 565637.4.1899_18.peg, 565637.4.2849_21.peg, 565637.4.489_21.peg, WP_002355939.1, 565637.4.2072_13.peg, 565637.4.2074.peg, EFBG_RS20640, WP_002360326.1, 565637.4.2073_1.peg